A KEGG organism pathway
Organism: Thermococcus sp. 5-4 (Prokaryotes > Archaea > Methanobacteriota > Thermococcus)
Projected from a reference pathway through KEGG orthologs, so not all of it need apply to this organism.

[Genes]
  CDI07_08265: apo-citrate lyase phosphoribosyl-dephospho-CoA transferase [K05966; EC 2.4.2.52]
  CDI07_07480: malate dehydrogenase [K00027; EC 1.1.1.38]
  CDI07_01490: transcriptional regulator [K04751]
  glnA (CDI07_09785): type I glutamate--ammonia ligase [K01915; EC 6.3.1.2]
  CDI07_08325: acetyl-CoA acetyltransferase [K00626; EC 2.3.1.9]
  CDI07_03160: UDP-N-acetylglucosamine 2-epimerase (non-hydrolyzing) [K01791; EC 5.1.3.14]
  CDI07_03165: NDP-sugar dehydrogenase [K02472; EC 1.1.1.336]

This pathway is Two-component system - Thermococcus sp. 5-4.
KEGG pathway thh02020
Class: Environmental Information Processing > Signal transduction
